Prostaglandin biosynthesis in Homo sapiens
Subsystem of blankName (saracardoso/Metabolic_Models), a genome-scale metabolic model of Homo sapiens. It holds 61 reactions and 39 genes.

- arachidonate + 2 O2 → prostaglandin G2 in the endoplasmic reticulum. MAR01305 (EC 1.14.99.1), encoded by PTGS2 or PTGS1. PMID 4521806, 4776443. Closed in the default model.
- 2 H+ + prostaglandin G2 → H2O + prostaglandin H2 in the endoplasmic reticulum. MAR01307 (EC 1.14.99.1), encoded by PTGS2 or PTGS1. PMID 4514999. Closed in the default model.
- prostaglandin H2 → prostaglandin I2 in the endoplasmic reticulum. MAR01308 (EC 5.3.99.4), encoded by PTGIS. PMID 15115769. Closed in the default model.
- prostaglandin H2 → thromboxane A2 in the endoplasmic reticulum. MAR01313 (EC 5.3.99.5), encoded by TBXAS1. PMID 7925341, 11465543.
- H2O + thromboxane A2 → thromboxane B2 in the endoplasmic reticulum. MAR01315, no gene assigned. Closed in the default model.
- 6-oxo-prostaglandin F1alpha → H2O + prostaglandin I2 in the endoplasmic reticulum. MAR01310, no gene assigned. PMID 10534257. Closed in the default model.
- 11-dehydro-thromboxane B2 + H+ + NADH ⇌ NAD+ + thromboxane B2 in the cytosol. NAD Dependent 11-Hydroxythromboxane B2 Dehydrogenase, no gene assigned.
- 6-oxo-prostaglandin E1 + H+ + NADH ⇌ 6-oxo-prostaglandin F1alpha + NAD+ in the cytosol. MAR01319, no gene assigned.
- 6-oxo-prostaglandin F1alpha → H2O + prostaglandin I2 in the cytosol. MAR01318, no gene assigned. Closed in the default model.
- 6-oxo-prostaglandin F1alpha + 2 H+ + 2 NADH ⇌ H2O + 2 NAD+ + prostaglandin F1alpha in the cytosol. MAR01320, no gene assigned.
- H2O + prostaglandin A2 → prostaglandin E2 in the cytosol. MAR01321 (EC 4.2.1.-), encoded by RPP14 or SCARF2. PMID 10200320, 234423. Closed in the default model.
- H2O + prostaglandin B2 ⇌ prostaglandin E2 in the cytosol. MAR01324, no gene assigned. PMID 11447235.
- H2O + prostaglandin-PGE2-glyceryl ester ⇌ glycerol + H+ + prostaglandin E2 in the cytosol. MAR01341 (EC 3.1.-.-), no gene assigned. PMID 11447235.
- H2O + prostaglandin-PGE2-1-glyceryl ester ⇌ glycerol + H+ + prostaglandin E2 in the cytosol. MAR01342 (EC 3.1.-.-), no gene assigned. PMID 11447235.
- H2O + prostaglandin-PGE2-3-glyceryl ester ⇌ glycerol + H+ + prostaglandin E2 in the cytosol. MAR01343 (EC 3.1.-.-), no gene assigned. PMID 11447235.
- 2-arachidonoylglycerol + H2O ⇌ arachidonate + glycerol + H+ in the cytosol. MAR01347 (EC 3.5.1.99), encoded by FAAH. PMID 12023533, 11585048.
- arachidonate + ethanolamine → anandamide + H2O in the cytosol. MAR01346 (EC 3.5.1.99), encoded by FAAH. PMID 11585048, 12023533, 12060782, 11585048.
- arachidonate + O2- → 12-peroxy-(5Z,8Z,10E,14Z)-eicosatetraenoate + H+ in the cytosol. MAR01364, no gene assigned. PMID 2123555.
- 12-peroxy-(5Z,8Z,10E,14Z)-eicosatetraenoate + ascorbate + O2 → 11,15-cyclo-12,14-cycloperoxy-8-hydroperoxy-(5Z,9E)-eicosadienoate + monodehydroascorbate in the cytosol. MAR01365, no gene assigned. PMID 2123555.
- 11,15-cyclo-12,14-cycloperoxy-8-hydroperoxy-(5Z,9E)-eicosadienoate + 4 H+ ⇌ 11,15-cyclo-8,12,14-trihydroxy-(5Z,9E)-eicosadienoic acid + H2O in the cytosol. MAR01366, no gene assigned. PMID 2123555.
- prostaglandin A2 → prostaglandin C2 in the cytosol. MAR01322 (EC 5.3.-.-), no gene assigned. PMID 234423. Closed in the default model.
- prostaglandin B2 → prostaglandin C2 in the cytosol. MAR01323 (EC 5.3.3.9), no gene assigned. PMID 234423. Closed in the default model.
- 15-keto-prostaglandin F2alpha + H+ + NADH ⇌ NAD+ + prostaglandin F2alpha in the cytosol. MAR01328, no gene assigned.
- NAD+ + prostaglandin F2alpha → H+ + NADH + prostaglandin H2 in the cytosol. MAR01325 (EC 1.1.1.188), encoded by AKR1C3.
- prostaglandin H2 → prostaglandin E2 in the cytosol. MAR01312 (EC 5.3.99.3), encoded by PTGES3 or PTGES2 or PTGES. PMID 10922363. Closed in the default model.
- prostaglandin H2 → prostaglandin D2 in the cytosol. MAR01330 (EC 5.3.99.2), encoded by PTGDS or HPGDS. Closed in the default model.
- H+ + NADPH + prostaglandin D2 ⇌ NADP+ + prostaglandin F2alpha in the cytosol. MAR01329 (EC 1.1.1.188), encoded by AKR1C3.
- NADP+ + prostaglandin F2alpha → H+ + NADPH + prostaglandin H2 in the cytosol. MAR01326 (EC 1.1.1.188), encoded by AKR1C3. PMID 12543809, 7948008.
- 12(S)-HHT + H+ + malonic-dialdehyde ⇌ prostaglandin H2 in the cytosol. MAR01339 (EC 5.3.99.5), encoded by TBXAS1. PMID 6812567, 6440597, 11097184, 6440597.
- NADP+ + prostaglandin F2alpha → H+ + NADPH + prostaglandin E2 in the cytosol. MAR01327 (EC 1.1.1.184, 1.1.1.189), encoded by DHRS4 or CBR1 or CBR3 or AKR1C3. Closed in the default model.
- 15-dehydro-prostaglandin D2 + H+ + NADPH ⇌ NADP+ + prostaglandin D2 in the cytosol. MAR01336, no gene assigned.
- 15-deoxy-delta-12,14-PGD2 + H2O ⇌ prostaglandin D2 in the cytosol. MAR01338, no gene assigned.
- 9-deoxy-delta12-PGD2 + H2O ⇌ 2 H+ + prostaglandin D2 in the cytosol. MAR01383, no gene assigned. PMID 9755286.
- H2O + prostaglandin J2 ⇌ prostaglandin D2 in the endoplasmic reticulum. MAR01333, no gene assigned. PMID 9755286, 10200320, 10200320, 11786541, 8521498, 8521498, 11786541.
- 15-deoxy-PGD2 + H2O → prostaglandin D2 in the cytosol. MAR01334, no gene assigned. PMID 8521498, 11786541. Closed in the default model.
- delta-12-prostaglandin J2 + H2O → prostaglandin D2 in the endoplasmic reticulum. MAR01335, no gene assigned. PMID 9755286. Closed in the default model.
- 13,14-dihydro-15-keto-PGD2 ⇌ 15-dehydro-prostaglandin D2 + 2 H+ in the cytosol. MAR01337, no gene assigned.
- 15-oxo-prostaglandin E2-glyceryl ester + H+ + NADPH ⇌ NADP+ + prostaglandin-PGE2-glyceryl ester in the cytosol. MAR01344 (EC 1.1.1.141), encoded by HPGD.
- H2O + prostaglandin-PGB2-glyceryl ester ⇌ prostaglandin-PGE2-glyceryl ester in the cytosol. MAR01345, no gene assigned. PMID 11447235.
- 2-arachidonoylglycerol + O2 → 12-hydroperoxyeicosatetraenoate-glyceryl-ester in the cytosol. MAR01350 (EC 1.14.99.1), encoded by PTGS2 or PTGS1. PMID 12244105.
- GSH + prostaglandin A2 ⇌ S-(PGA2)-glutathione in the cytosol. MAR01370 (EC 2.5.1.18), encoded by MGST1 or GSTO2 or GSTP1 or MGST2 or GSTT2 or GSTZ1 or GSTT2B or GSTM1 or GSTM5 or GSTM3 or MGST3 or PTGES or GSTO1 or HPGDS or GSTM4 or GSTA4 or GSTA3 or GSTA5 or GSTK1 or GSTM2 or GSTA1 or GSTA2. PMID 9755286.
- 15-deoxy-delta-12,14-PGJ2 + H2O ⇌ delta-12-prostaglandin J2 in the cytosol. MAR01374, no gene assigned.
- delta-12-prostaglandin J2 ⇌ prostaglandin J2 in the cytosol. MAR01373, no gene assigned.
- H2O + prostaglandin J2 → prostaglandin D2 in the cytosol. MAR01332, no gene assigned. PMID 9755286, 10200320, 10200320, 11786541, 8521498, 8521498, 11786541. Closed in the default model.
- GSH + prostaglandin J2 ⇌ S-(PGJ2)-glutathione in the cytosol. MAR01367 (EC 1.1.1.188, 2.5.1.18), encoded by MGST1 or GSTO2 or GSTP1 or MGST2 or GSTT2 or GSTZ1 or GSTT2B or GSTM1 or GSTM5 or GSTM3 or MGST3 or PTGES or GSTO1 or HPGDS or GSTM4 or GSTA4 or GSTA3 or GSTA5 or AKR1C3 or GSTK1 or GSTM2 or GSTA1 or GSTA2. PMID 9755286, 9755286.
- 15-deoxy-prostaglandin J2 + H2O ⇌ prostaglandin J2 in the cytosol. MAR01375, no gene assigned. PMID 10200320, 8521498, 11786541.
- delta-12-prostaglandin J2 + GSH ⇌ S-(9-deoxy-delta9,12-PGD2)-glutathione in the cytosol. MAR01379 (EC 2.5.1.18), encoded by MGST1 or GSTO2 or GSTP1 or MGST2 or GSTT2 or GSTZ1 or GSTT2B or GSTM1 or GSTM5 or GSTM3 or MGST3 or PTGES or GSTO1 or HPGDS or GSTM4 or GSTA4 or GSTA3 or GSTA5 or GSTK1 or GSTM2 or GSTA1 or GSTA2. PMID 9755286.
- H+ + NADPH + S-(9-deoxy-delta9,12-PGD2)-glutathione ⇌ NADP+ + S-(11-OH-9-deoxy-delta9,12-PGD2)-glutathione in the cytosol. MAR01382 (EC 1.1.1.188), encoded by AKR1C3. PMID 9755286.
- 15-deoxy-prostaglandin J2 + H2O → delta-12-prostaglandin J2 in the cytosol. MAR01376, no gene assigned. PMID 11786541, 8521498, 11786541, 8521498. Closed in the default model.
- 9-deoxy-delta12-PGD2 + GSH ⇌ S-(9-deoxy-delta12-PGD2)-glutathione in the cytosol. MAR01384 (EC 2.5.1.18), encoded by MGST1 or GSTO2 or GSTP1 or MGST2 or GSTT2 or GSTZ1 or GSTT2B or GSTM1 or GSTM5 or GSTM3 or MGST3 or PTGES or GSTO1 or HPGDS or GSTM4 or GSTA4 or GSTA3 or GSTA5 or GSTK1 or GSTM2 or GSTA1 or GSTA2. PMID 9755286.
- H+ + NADPH + S-(9-deoxy-delta12-PGD2)-glutathione ⇌ NADP+ + S-(11-hydroxy-9-deoxy-delta12-PGD2)-glutathione in the cytosol. MAR01387 (EC 1.1.1.188), encoded by AKR1C3. PMID 9755286.
- dihomo-gamma-linolenate + O2 → 15-HpETrE in the cytosol. MAR01388 (EC 1.13.11.33), encoded by ALOX15 or ALOX15B. Closed in the default model.
- 15(S)-HETrE + H2O → 15-HpETrE + 2 H+ in the cytosol. MAR01389, no gene assigned. PMID 10617998, 1329675. Closed in the default model.
- dihomo-gamma-linolenate + 2 O2 → prostaglandin G1 in the cytosol. MAR01390 (EC 1.14.99.1), encoded by PTGS2 or PTGS1. PMID 9115911, 9732298. Closed in the default model.
- dihomo-gamma-linolenate + 2 O2 → prostaglandin G1 in the endoplasmic reticulum. MAR01391 (EC 1.14.99.1), encoded by PTGS2 or PTGS1. PMID 9115911, 9732298.
- 2 H+ + prostaglandin G1 ⇌ H2O + prostaglandin H1 in the endoplasmic reticulum. MAR01393 (EC 1.14.99.1), encoded by PTGS2 or PTGS1.
- H2O + prostaglandin A1 → prostaglandin E1 in the cytosol. MAR01395 (EC 4.2.1.-), encoded by RPP14 or SCARF2. PMID 234423. Closed in the default model.
- prostaglandin E1 → prostaglandin H1 in the cytosol. MAR01394 (EC 5.3.99.3), encoded by PTGES3 or PTGES2 or PTGES. PMID 9732298, 9115911. Closed in the default model.
- GSH + prostaglandin A1 ⇌ S-(PGA1)-glutathione in the cytosol. MAR01398 (EC 2.5.1.18), encoded by MGST1 or GSTO2 or GSTP1 or MGST2 or GSTT2 or GSTZ1 or GSTT2B or GSTM1 or GSTM5 or GSTM3 or MGST3 or PTGES or GSTO1 or HPGDS or GSTM4 or GSTA4 or GSTA3 or GSTA5 or GSTK1 or GSTM2 or GSTA1 or GSTA2. PMID 9755286.
- prostaglandin A1 → prostaglandin C1 in the cytosol. MAR01401 (EC 5.3.3.9), no gene assigned. PMID 234423. Closed in the default model.
- prostaglandin B1 → prostaglandin C1 in the cytosol. MAR01402 (EC 5.3.3.9), no gene assigned. PMID 234423. Closed in the default model.

Genes: PTGS2, PTGS1, PTGIS, PTGES3, PTGES2, PTGES, TBXAS1, RPP14, SCARF2, AKR1C3, DHRS4, CBR1, CBR3, PTGDS, HPGDS, HPGD, FAAH, MGST1, GSTO2, GSTP1, MGST2, GSTT2, GSTZ1, GSTT2B, GSTM1, GSTM5, GSTM3, MGST3, GSTO1, GSTM4, GSTA4, GSTA3, GSTA5, GSTK1, GSTM2, GSTA1, GSTA2, ALOX15, ALOX15B